One subsystem of modelSbo (franciscozorrilla/Chalmers-iGEM2018), a genome-scale metabolic model of an organism or community that the file does not name: 200 reactions and 23 genes (part 1 of 2).

1. myo-inositol-1-phosphate synthase, EC 5.5.1.4
   D-glucose 6-phosphate → 1D-myo-inositol 1-phosphate  (cytoplasm)
   Genes: KQC43108.1
   Note: Reaction included by getModelFromHomology

2. myo-inositol 1-phosphatase, EC 3.1.3.25
   1D-myo-inositol 1-phosphate + H2O → myo-inositol + phosphate  (cytoplasm)
   Genes: KQC43526.1 or KQC44706.1
   Note: Reaction included by getModelFromHomology

3. triose-phosphate isomerase, EC 5.3.1.1
   dihydroxyacetone phosphate ⇌ glyceraldehyde 3-phosphate  (cytoplasm)
   Genes: KQC44925.1
   Note: Reaction included by getModelFromHomology

4. PI synthase (1-16:0, 2-16:1), ER membrane, EC 2.7.8.11
   CDP-diacylglycerol (1-16:0, 2-16:1) + myo-inositol → H+ + CMP + 1-phosphatidyl-1D-myo-inositol (1-16:0, 2-16:1)  (endoplasmic reticulum membrane)
   Genes: KQC40712.1
   Note: Reaction included by getModelFromHomology

5. PI synthase (1-16:1, 2-16:1), ER membrane, EC 2.7.8.11
   CDP-diacylglycerol (1-16:1, 2-16:1) + myo-inositol → H+ + CMP + 1-phosphatidyl-1D-myo-inositol (1-16:1, 2-16:1)  (endoplasmic reticulum membrane)
   Genes: KQC40712.1
   Note: Reaction included by getModelFromHomology

6. PI synthase (1-18:0, 2-16:1), ER membrane, EC 2.7.8.11
   CDP-diacylglycerol (1-18:0, 2-16:1) + myo-inositol → H+ + CMP + 1-phosphatidyl-1D-myo-inositol (1-18:0, 2-16:1)  (endoplasmic reticulum membrane)
   Genes: KQC40712.1
   Note: Reaction included by getModelFromHomology

7. PI synthase (1-18:1, 2-16:1), ER membrane, EC 2.7.8.11
   CDP-diacylglycerol (1-18:1, 2-16:1) + myo-inositol → H+ + CMP + 1-phosphatidyl-1D-myo-inositol (1-18:1, 2-16:1)  (endoplasmic reticulum membrane)
   Genes: KQC40712.1
   Note: Reaction included by getModelFromHomology

8. PI synthase (1-16:0, 2-18:1), ER membrane, EC 2.7.8.11
   CDP-diacylglycerol (1-16:0, 2-18:1) + myo-inositol → H+ + CMP + 1-phosphatidyl-1D-myo-inositol (1-16:0, 2-18:1)  (endoplasmic reticulum membrane)
   Genes: KQC40712.1
   Note: Reaction included by getModelFromHomology

9. PI synthase (1-16:1, 2-18:1), ER membrane, EC 2.7.8.11
   CDP-diacylglycerol (1-16:1, 2-18:1) + myo-inositol → H+ + CMP + 1-phosphatidyl-1D-myo-inositol (1-16:1, 2-18:1)  (endoplasmic reticulum membrane)
   Genes: KQC40712.1
   Note: Reaction included by getModelFromHomology

10. PI synthase (1-18:0, 2-18:1), ER membrane, EC 2.7.8.11
   CDP-diacylglycerol (1-18:0, 2-18:1) + myo-inositol → H+ + CMP + 1-phosphatidyl-1D-myo-inositol (1-18:0, 2-18:1)  (endoplasmic reticulum membrane)
   Genes: KQC40712.1
   Note: Reaction included by getModelFromHomology

11. PI synthase (1-18:1, 2-18:1), ER membrane, EC 2.7.8.11
   CDP-diacylglycerol (1-18:1, 2-18:1) + myo-inositol → H+ + CMP + 1-phosphatidyl-1D-myo-inositol (1-18:1, 2-18:1)  (endoplasmic reticulum membrane)
   Genes: KQC40712.1
   Note: Reaction included by getModelFromHomology

12. phosphatidylinositol 4-kinase (1-16:0, 2-16:1), vacuolar membrane, EC 2.7.1.67
   1-phosphatidyl-1D-myo-inositol (1-16:0, 2-16:1) + ATP → H+ + ADP + 1-phosphatidyl-1D-myo-inositol 4-phosphate (1-16:0, 2-16:1)  (vacuolar membrane)
   Genes: KQC43062.1 or KQC43063.1
   Note: Reaction included by getModelFromHomology

13. phosphatidylinositol 4-kinase (1-16:1, 2-16:1), vacuolar membrane, EC 2.7.1.67
   ATP + 1-phosphatidyl-1D-myo-inositol (1-16:1, 2-16:1) → H+ + ADP + 1-phosphatidyl-1D-myo-inositol 4-phosphate (1-16:1, 2-16:1)  (vacuolar membrane)
   Genes: KQC43062.1 or KQC43063.1
   Note: Reaction included by getModelFromHomology

14. phosphatidylinositol 4-kinase (1-18:0, 2-16:1), vacuolar membrane, EC 2.7.1.67
   ATP + 1-phosphatidyl-1D-myo-inositol (1-18:0, 2-16:1) → H+ + ADP + 1-phosphatidyl-1D-myo-inositol 4-phosphate (1-18:0, 2-16:1)  (vacuolar membrane)
   Genes: KQC43062.1 or KQC43063.1
   Note: Reaction included by getModelFromHomology

15. phosphatidylinositol 4-kinase (1-18:1, 2-16:1), vacuolar membrane, EC 2.7.1.67
   ATP + 1-phosphatidyl-1D-myo-inositol (1-18:1, 2-16:1) → H+ + ADP + 1-phosphatidyl-1D-myo-inositol 4-phosphate (1-18:1, 2-16:1)  (vacuolar membrane)
   Genes: KQC43062.1 or KQC43063.1
   Note: Reaction included by getModelFromHomology

16. phosphatidylinositol 4-kinase (1-16:0, 2-18:1), vacuolar membrane, EC 2.7.1.67
   ATP + 1-phosphatidyl-1D-myo-inositol (1-16:0, 2-18:1) → H+ + ADP + 1-phosphatidyl-1D-myo-inositol 4-phosphate (1-16:0, 2-18:1)  (vacuolar membrane)
   Genes: KQC43062.1 or KQC43063.1
   Note: Reaction included by getModelFromHomology

17. phosphatidylinositol 4-kinase (1-16:1, 2-18:1), vacuolar membrane, EC 2.7.1.67
   ATP + 1-phosphatidyl-1D-myo-inositol (1-16:1, 2-18:1) → H+ + ADP + 1-phosphatidyl-1D-myo-inositol 4-phosphate (1-16:1, 2-18:1)  (vacuolar membrane)
   Genes: KQC43062.1 or KQC43063.1
   Note: Reaction included by getModelFromHomology

18. phosphatidylinositol 4-kinase (1-18:0, 2-18:1), vacuolar membrane, EC 2.7.1.67
   ATP + 1-phosphatidyl-1D-myo-inositol (1-18:0, 2-18:1) → H+ + ADP + 1-phosphatidyl-1D-myo-inositol 4-phosphate (1-18:0, 2-18:1)  (vacuolar membrane)
   Genes: KQC43062.1 or KQC43063.1
   Note: Reaction included by getModelFromHomology

19. phosphatidylinositol 4-kinase (1-18:1, 2-18:1), vacuolar membrane, EC 2.7.1.67
   ATP + 1-phosphatidyl-1D-myo-inositol (1-18:1, 2-18:1) → H+ + ADP + 1-phosphatidyl-1D-myo-inositol 4-phosphate (1-18:1, 2-18:1)  (vacuolar membrane)
   Genes: KQC43062.1 or KQC43063.1
   Note: Reaction included by getModelFromHomology

20. phosphatidylinositol 4-kinase (1-16:0, 2-16:1), nucleus, EC 2.7.1.67
   ATP + 1-phosphatidyl-1D-myo-inositol (1-16:0, 2-16:1) → ADP + H+ + 1-phosphatidyl-1D-myo-inositol 4-phosphate (1-16:0, 2-16:1)  (nucleus)
   Genes: KQC41583.1 or KQC42389.1
   Note: Reaction included by getModelFromHomology

21. PI 4-P 5-kinase (1-16:0, 2-16:1), nucleus, EC 2.7.1.68
   ATP + 1-phosphatidyl-1D-myo-inositol 4-phosphate (1-16:0, 2-16:1) → ADP + H+ + 1-phosphatidyl-1D-myo-inositol 4,5-bisphosphate (1-16:0, 2-16:1)  (nucleus)
   Genes: KQC44772.1
   Note: Reaction included by getModelFromHomology

22. PI 4,5-P2 phospholipase C (1-16:0, 2-16:1), nucleus, EC 3.1.4.11
   H2O + 1-phosphatidyl-1D-myo-inositol 4,5-bisphosphate (1-16:0, 2-16:1) → 1D-myo-inositol 1,4,5-trisphosphate + H+ + diglyceride (1-16:0, 2-16:1)  (nucleus)
   Genes: KQC40376.1
   Note: Reaction included by getModelFromHomology

23. inositol-1,4,5-triphosphate 6-kinase, nucleus, EC 2.7.1.151
   1D-myo-inositol 1,4,5-trisphosphate + ATP + H+ → 1D-myo-inositol 1,4,5,6-tetrakisphosphate + ADP  (nucleus)
   Genes: KQC44804.1
   Note: Reaction included by getModelFromHomology

24. inositol-1,4,5,6- tetrakisphosphate 3-kinase, nucleus, EC 2.7.1.151
   1D-myo-inositol 1,4,5,6-tetrakisphosphate + ATP + H+ → ADP + myo-inositol 1,3,4,5,6-pentakisphosphate  (nucleus)
   Genes: KQC44804.1
   Note: Reaction included by getModelFromHomology

25. inositol-1,3,4,5,6-pentakisphosphate 2-kinase, EC 2.7.1.158
   ATP + H+ + myo-inositol 1,3,4,5,6-pentakisphosphate → ADP + myo-inositol hexakisphosphate  (nucleus)
   Genes: KQC44680.1
   Note: Reaction included by getModelFromHomology

26. inositol-1,4,5-trisphosphate 3-kinase, nucleus, EC 2.7.1.151
   1D-myo-inositol 1,4,5-trisphosphate + ATP + H+ → 1D-myo-inositol 1,3,4,5-tetrakisphosphate + ADP  (nucleus)
   Genes: KQC44804.1
   Note: Reaction included by getModelFromHomology

27. inositol-1,3,4,5-triphosphate 6-kinase, nucleus, EC 2.7.1.151
   1D-myo-inositol 1,3,4,5-tetrakisphosphate + ATP + H+ → ADP + myo-inositol 1,3,4,5,6-pentakisphosphate  (nucleus)
   Genes: KQC44804.1
   Note: Reaction included by getModelFromHomology

28. phosphatidylinositol 4-kinase (1-16:1, 2-16:1), nucleus, EC 2.7.1.67
   ATP + 1-phosphatidyl-1D-myo-inositol (1-16:1, 2-16:1) → ADP + H+ + 1-phosphatidyl-1D-myo-inositol 4-phosphate (1-16:1, 2-16:1)  (nucleus)
   Genes: KQC41583.1 or KQC42389.1
   Note: Reaction included by getModelFromHomology

29. PI 4-P 5-kinase (1-16:1, 2-16:1), nucleus, EC 2.7.1.68
   ATP + 1-phosphatidyl-1D-myo-inositol 4-phosphate (1-16:1, 2-16:1) → ADP + H+ + 1-phosphatidyl-1D-myo-inositol 4,5-bisphosphate (1-16:1, 2-16:1)  (nucleus)
   Genes: KQC44772.1
   Note: Reaction included by getModelFromHomology

30. PI 4,5-P2 phospholipase C (1-16:1, 2-16:1), nucleus, EC 3.1.4.11
   H2O + 1-phosphatidyl-1D-myo-inositol 4,5-bisphosphate (1-16:1, 2-16:1) → 1D-myo-inositol 1,4,5-trisphosphate + H+ + diglyceride (1-16:1, 2-16:1)  (nucleus)
   Genes: KQC40376.1
   Note: Reaction included by getModelFromHomology

31. phosphatidylinositol 4-kinase (1-18:0, 2-16:1), nucleus, EC 2.7.1.67
   ATP + 1-phosphatidyl-1D-myo-inositol (1-18:0, 2-16:1) → ADP + H+ + 1-phosphatidyl-1D-myo-inositol 4-phosphate (1-18:0, 2-16:1)  (nucleus)
   Genes: KQC41583.1 or KQC42389.1
   Note: Reaction included by getModelFromHomology

32. PI 4-P 5-kinase (1-18:0, 2-16:1), nucleus, EC 2.7.1.68
   ATP + 1-phosphatidyl-1D-myo-inositol 4-phosphate (1-18:0, 2-16:1) → ADP + H+ + 1-phosphatidyl-1D-myo-inositol 4,5-bisphosphate (1-18:0, 2-16:1)  (nucleus)
   Genes: KQC44772.1
   Note: Reaction included by getModelFromHomology

33. PI 4,5-P2 phospholipase C (1-18:0, 2-16:1), nucleus, EC 3.1.4.11
   H2O + 1-phosphatidyl-1D-myo-inositol 4,5-bisphosphate (1-18:0, 2-16:1) → 1D-myo-inositol 1,4,5-trisphosphate + H+ + diglyceride (1-18:0, 2-16:1)  (nucleus)
   Genes: KQC40376.1
   Note: Reaction included by getModelFromHomology

34. phosphatidylinositol 4-kinase (1-18:1, 2-16:1), nucleus, EC 2.7.1.67
   ATP + 1-phosphatidyl-1D-myo-inositol (1-18:1, 2-16:1) → ADP + H+ + 1-phosphatidyl-1D-myo-inositol 4-phosphate (1-18:1, 2-16:1)  (nucleus)
   Genes: KQC41583.1 or KQC42389.1
   Note: Reaction included by getModelFromHomology

35. PI 4-P 5-kinase (1-18:1, 2-16:1), nucleus, EC 2.7.1.68
   ATP + 1-phosphatidyl-1D-myo-inositol 4-phosphate (1-18:1, 2-16:1) → ADP + H+ + 1-phosphatidyl-1D-myo-inositol 4,5-bisphosphate (1-18:1, 2-16:1)  (nucleus)
   Genes: KQC44772.1
   Note: Reaction included by getModelFromHomology

36. PI 4,5-P2 phospholipase C (1-18:1, 2-16:1), nucleus, EC 3.1.4.11
   H2O + 1-phosphatidyl-1D-myo-inositol 4,5-bisphosphate (1-18:1, 2-16:1) → 1D-myo-inositol 1,4,5-trisphosphate + H+ + diglyceride (1-18:1, 2-16:1)  (nucleus)
   Genes: KQC40376.1
   Note: Reaction included by getModelFromHomology

37. phosphatidylinositol 4-kinase (1-16:0, 2-18:1), nucleus, EC 2.7.1.67
   ATP + 1-phosphatidyl-1D-myo-inositol (1-16:0, 2-18:1) → ADP + H+ + 1-phosphatidyl-1D-myo-inositol 4-phosphate (1-16:0, 2-18:1)  (nucleus)
   Genes: KQC41583.1 or KQC42389.1
   Note: Reaction included by getModelFromHomology

38. PI 4-P 5-kinase (1-16:0, 2-18:1), nucleus, EC 2.7.1.68
   ATP + 1-phosphatidyl-1D-myo-inositol 4-phosphate (1-16:0, 2-18:1) → ADP + H+ + 1-phosphatidyl-1D-myo-inositol 4,5-bisphosphate (1-16:0, 2-18:1)  (nucleus)
   Genes: KQC44772.1
   Note: Reaction included by getModelFromHomology

39. PI 4,5-P2 phospholipase C (1-16:0, 2-18:1), nucleus, EC 3.1.4.11
   H2O + 1-phosphatidyl-1D-myo-inositol 4,5-bisphosphate (1-16:0, 2-18:1) → 1D-myo-inositol 1,4,5-trisphosphate + H+ + diglyceride (1-16:0, 2-18:1)  (nucleus)
   Genes: KQC40376.1
   Note: Reaction included by getModelFromHomology

40. phosphatidylinositol 4-kinase (1-16:1, 2-18:1), nucleus, EC 2.7.1.67
   ATP + 1-phosphatidyl-1D-myo-inositol (1-16:1, 2-18:1) → ADP + H+ + 1-phosphatidyl-1D-myo-inositol 4-phosphate (1-16:1, 2-18:1)  (nucleus)
   Genes: KQC41583.1 or KQC42389.1
   Note: Reaction included by getModelFromHomology

41. PI 4-P 5-kinase (1-16:1, 2-18:1), nucleus, EC 2.7.1.68
   ATP + 1-phosphatidyl-1D-myo-inositol 4-phosphate (1-16:1, 2-18:1) → ADP + H+ + 1-phosphatidyl-1D-myo-inositol 4,5-bisphosphate (1-16:1, 2-18:1)  (nucleus)
   Genes: KQC44772.1
   Note: Reaction included by getModelFromHomology

42. PI 4,5-P2 phospholipase C (1-16:1, 2-18:1), nucleus, EC 3.1.4.11
   H2O + 1-phosphatidyl-1D-myo-inositol 4,5-bisphosphate (1-16:1, 2-18:1) → 1D-myo-inositol 1,4,5-trisphosphate + H+ + diglyceride (1-16:1, 2-18:1)  (nucleus)
   Genes: KQC40376.1
   Note: Reaction included by getModelFromHomology

43. phosphatidylinositol 4-kinase (1-18:0, 2-18:1), nucleus, EC 2.7.1.67
   ATP + 1-phosphatidyl-1D-myo-inositol (1-18:0, 2-18:1) → ADP + H+ + 1-phosphatidyl-1D-myo-inositol 4-phosphate (1-18:0, 2-18:1)  (nucleus)
   Genes: KQC41583.1 or KQC42389.1
   Note: Reaction included by getModelFromHomology

44. PI 4-P 5-kinase (1-18:0, 2-18:1), nucleus, EC 2.7.1.68
   ATP + 1-phosphatidyl-1D-myo-inositol 4-phosphate (1-18:0, 2-18:1) → ADP + H+ + 1-phosphatidyl-1D-myo-inositol 4,5-bisphosphate (1-18:0, 2-18:1)  (nucleus)
   Genes: KQC44772.1
   Note: Reaction included by getModelFromHomology

45. PI 4,5-P2 phospholipase C (1-18:0, 2-18:1), nucleus, EC 3.1.4.11
   H2O + 1-phosphatidyl-1D-myo-inositol 4,5-bisphosphate (1-18:0, 2-18:1) → 1D-myo-inositol 1,4,5-trisphosphate + H+ + diglyceride (1-18:0, 2-18:1)  (nucleus)
   Genes: KQC40376.1
   Note: Reaction included by getModelFromHomology

46. phosphatidylinositol 4-kinase (1-18:1, 2-18:1), nucleus, EC 2.7.1.67
   ATP + 1-phosphatidyl-1D-myo-inositol (1-18:1, 2-18:1) → ADP + H+ + 1-phosphatidyl-1D-myo-inositol 4-phosphate (1-18:1, 2-18:1)  (nucleus)
   Genes: KQC41583.1 or KQC42389.1
   Note: Reaction included by getModelFromHomology

47. PI 4-P 5-kinase (1-18:1, 2-18:1), nucleus, EC 2.7.1.68
   ATP + 1-phosphatidyl-1D-myo-inositol 4-phosphate (1-18:1, 2-18:1) → ADP + H+ + 1-phosphatidyl-1D-myo-inositol 4,5-bisphosphate (1-18:1, 2-18:1)  (nucleus)
   Genes: KQC44772.1
   Note: Reaction included by getModelFromHomology

48. PI 4,5-P2 phospholipase C (1-18:1, 2-18:1), nucleus, EC 3.1.4.11
   H2O + 1-phosphatidyl-1D-myo-inositol 4,5-bisphosphate (1-18:1, 2-18:1) → 1D-myo-inositol 1,4,5-trisphosphate + H+ + diglyceride (1-18:1, 2-18:1)  (nucleus)
   Genes: KQC40376.1
   Note: Reaction included by getModelFromHomology

49. phosphatidylinositol 3-kinase (1-16:0, 2-16:1), vacuolar membrane, EC 2.7.1.137, 2.7.11.1
   1-phosphatidyl-1D-myo-inositol (1-16:0, 2-16:1) + ATP → H+ + ADP + 1-phosphatidyl-1D-myo-inositol 3-phosphate (1-16:0, 2-16:1)  (vacuolar membrane)
   Genes: KQC45509.1 and KQC42336.1
   Note: Reaction included by getModelFromHomology

50. PI 3-P 5-kinase (1-16:0, 2-16:1), vacuolar membrane, EC 2.7.1.150
   ATP + 1-phosphatidyl-1D-myo-inositol 3-phosphate (1-16:0, 2-16:1) → H+ + ADP + 1-phosphatidyl-1D-myo-inositol 3,5-bisphosphate (1-16:0, 2-16:1)  (vacuolar membrane)
   Genes: KQC44139.1
   Note: Reaction included by getModelFromHomology

51. phosphatidylinositol 3-kinase (1-16:1, 2-16:1), vacuolar membrane, EC 2.7.1.137, 2.7.11.1
   ATP + 1-phosphatidyl-1D-myo-inositol (1-16:1, 2-16:1) → H+ + ADP + 1-phosphatidyl-1D-myo-inositol 3-phosphate (1-16:1, 2-16:1)  (vacuolar membrane)
   Genes: KQC45509.1 and KQC42336.1
   Note: Reaction included by getModelFromHomology

52. PI 3-P 5-kinase (1-16:1, 2-16:1), vacuolar membrane, EC 2.7.1.150
   ATP + 1-phosphatidyl-1D-myo-inositol 3-phosphate (1-16:1, 2-16:1) → H+ + ADP + 1-phosphatidyl-1D-myo-inositol 3,5-bisphosphate (1-16:1, 2-16:1)  (vacuolar membrane)
   Genes: KQC44139.1
   Note: Reaction included by getModelFromHomology

53. phosphatidylinositol 3-kinase (1-18:0, 2-16:1), vacuolar membrane, EC 2.7.1.137, 2.7.11.1
   ATP + 1-phosphatidyl-1D-myo-inositol (1-18:0, 2-16:1) → H+ + ADP + 1-phosphatidyl-1D-myo-inositol 3-phosphate (1-18:0, 2-16:1)  (vacuolar membrane)
   Genes: KQC45509.1 and KQC42336.1
   Note: Reaction included by getModelFromHomology

54. PI 3-P 5-kinase (1-18:0, 2-16:1), vacuolar membrane, EC 2.7.1.150
   ATP + 1-phosphatidyl-1D-myo-inositol 3-phosphate (1-18:0, 2-16:1) → H+ + ADP + 1-phosphatidyl-1D-myo-inositol 3,5-bisphosphate (1-18:0, 2-16:1)  (vacuolar membrane)
   Genes: KQC44139.1
   Note: Reaction included by getModelFromHomology

55. phosphatidylinositol 3-kinase (1-18:1, 2-16:1), vacuolar membrane, EC 2.7.1.137, 2.7.11.1
   ATP + 1-phosphatidyl-1D-myo-inositol (1-18:1, 2-16:1) → H+ + ADP + 1-phosphatidyl-1D-myo-inositol 3-phosphate (1-18:1, 2-16:1)  (vacuolar membrane)
   Genes: KQC45509.1 and KQC42336.1
   Note: Reaction included by getModelFromHomology

56. PI 3-P 5-kinase (1-18:1, 2-16:1), vacuolar membrane, EC 2.7.1.150
   ATP + 1-phosphatidyl-1D-myo-inositol 3-phosphate (1-18:1, 2-16:1) → H+ + ADP + 1-phosphatidyl-1D-myo-inositol 3,5-bisphosphate (1-18:1, 2-16:1)  (vacuolar membrane)
   Genes: KQC44139.1
   Note: Reaction included by getModelFromHomology

57. phosphatidylinositol 3-kinase (1-16:0, 2-18:1), vacuolar membrane, EC 2.7.1.137, 2.7.11.1
   ATP + 1-phosphatidyl-1D-myo-inositol (1-16:0, 2-18:1) → H+ + ADP + 1-phosphatidyl-1D-myo-inositol 3-phosphate (1-16:0, 2-18:1)  (vacuolar membrane)
   Genes: KQC45509.1 and KQC42336.1
   Note: Reaction included by getModelFromHomology

58. PI 3-P 5-kinase (1-16:0, 2-18:1), vacuolar membrane, EC 2.7.1.150
   ATP + 1-phosphatidyl-1D-myo-inositol 3-phosphate (1-16:0, 2-18:1) → H+ + ADP + 1-phosphatidyl-1D-myo-inositol 3,5-bisphosphate (1-16:0, 2-18:1)  (vacuolar membrane)
   Genes: KQC44139.1
   Note: Reaction included by getModelFromHomology

59. phosphatidylinositol 3-kinase (1-16:1, 2-18:1), vacuolar membrane, EC 2.7.1.137, 2.7.11.1
   ATP + 1-phosphatidyl-1D-myo-inositol (1-16:1, 2-18:1) → H+ + ADP + 1-phosphatidyl-1D-myo-inositol 3-phosphate (1-16:1, 2-18:1)  (vacuolar membrane)
   Genes: KQC45509.1 and KQC42336.1
   Note: Reaction included by getModelFromHomology

60. PI 3-P 5-kinase (1-16:1, 2-18:1), vacuolar membrane, EC 2.7.1.150
   ATP + 1-phosphatidyl-1D-myo-inositol 3-phosphate (1-16:1, 2-18:1) → H+ + ADP + 1-phosphatidyl-1D-myo-inositol 3,5-bisphosphate (1-16:1, 2-18:1)  (vacuolar membrane)
   Genes: KQC44139.1
   Note: Reaction included by getModelFromHomology

61. phosphatidylinositol 3-kinase (1-18:0, 2-18:1), vacuolar membrane, EC 2.7.1.137, 2.7.11.1
   ATP + 1-phosphatidyl-1D-myo-inositol (1-18:0, 2-18:1) → H+ + ADP + 1-phosphatidyl-1D-myo-inositol 3-phosphate (1-18:0, 2-18:1)  (vacuolar membrane)
   Genes: KQC45509.1 and KQC42336.1
   Note: Reaction included by getModelFromHomology

62. PI 3-P 5-kinase (1-18:0, 2-18:1), vacuolar membrane, EC 2.7.1.150
   ATP + 1-phosphatidyl-1D-myo-inositol 3-phosphate (1-18:0, 2-18:1) → H+ + ADP + 1-phosphatidyl-1D-myo-inositol 3,5-bisphosphate (1-18:0, 2-18:1)  (vacuolar membrane)
   Genes: KQC44139.1
   Note: Reaction included by getModelFromHomology

63. phosphatidylinositol 3-kinase (1-18:1, 2-18:1), vacuolar membrane, EC 2.7.1.137, 2.7.11.1
   ATP + 1-phosphatidyl-1D-myo-inositol (1-18:1, 2-18:1) → H+ + ADP + 1-phosphatidyl-1D-myo-inositol 3-phosphate (1-18:1, 2-18:1)  (vacuolar membrane)
   Genes: KQC45509.1 and KQC42336.1
   Note: Reaction included by getModelFromHomology

64. PI 3-P 5-kinase (1-18:1, 2-18:1), vacuolar membrane, EC 2.7.1.150
   ATP + 1-phosphatidyl-1D-myo-inositol 3-phosphate (1-18:1, 2-18:1) → H+ + ADP + 1-phosphatidyl-1D-myo-inositol 3,5-bisphosphate (1-18:1, 2-18:1)  (vacuolar membrane)
   Genes: KQC44139.1
   Note: Reaction included by getModelFromHomology

65. PI 4,5-P2 phospholipase C (1-16:0, 2-16:1), cytoplasm, EC 3.1.4.11
   H2O + 1-phosphatidyl-1D-myo-inositol 4,5-bisphosphate (1-16:0, 2-16:1) → H+ + diglyceride (1-16:0, 2-16:1) + 1D-myo-inositol 1,4,5-trisphosphate  (cytoplasm)
   Genes: KQC40376.1
   Note: Reaction included by getModelFromHomology

66. PI 4,5-P2 phospholipase C (1-16:1, 2-16:1), cytoplasm, EC 3.1.4.11
   H2O + 1-phosphatidyl-1D-myo-inositol 4,5-bisphosphate (1-16:1, 2-16:1) → H+ + 1D-myo-inositol 1,4,5-trisphosphate + diglyceride (1-16:1, 2-16:1)  (cytoplasm)
   Genes: KQC40376.1
   Note: Reaction included by getModelFromHomology

67. PI 4,5-P2 phospholipase C (1-18:0, 2-16:1), cytoplasm, EC 3.1.4.11
   H2O + 1-phosphatidyl-1D-myo-inositol 4,5-bisphosphate (1-18:0, 2-16:1) → H+ + 1D-myo-inositol 1,4,5-trisphosphate + diglyceride (1-18:0, 2-16:1)  (cytoplasm)
   Genes: KQC40376.1
   Note: Reaction included by getModelFromHomology

68. PI 4,5-P2 phospholipase C (1-18:1, 2-16:1), cytoplasm, EC 3.1.4.11
   H2O + 1-phosphatidyl-1D-myo-inositol 4,5-bisphosphate (1-18:1, 2-16:1) → H+ + 1D-myo-inositol 1,4,5-trisphosphate + diglyceride (1-18:1, 2-16:1)  (cytoplasm)
   Genes: KQC40376.1
   Note: Reaction included by getModelFromHomology

69. PI 4,5-P2 phospholipase C (1-16:0, 2-18:1), cytoplasm, EC 3.1.4.11
   H2O + 1-phosphatidyl-1D-myo-inositol 4,5-bisphosphate (1-16:0, 2-18:1) → H+ + 1D-myo-inositol 1,4,5-trisphosphate + diglyceride (1-16:0, 2-18:1)  (cytoplasm)
   Genes: KQC40376.1
   Note: Reaction included by getModelFromHomology

70. PI 4,5-P2 phospholipase C (1-16:1, 2-18:1), cytoplasm, EC 3.1.4.11
   H2O + 1-phosphatidyl-1D-myo-inositol 4,5-bisphosphate (1-16:1, 2-18:1) → H+ + 1D-myo-inositol 1,4,5-trisphosphate + diglyceride (1-16:1, 2-18:1)  (cytoplasm)
   Genes: KQC40376.1
   Note: Reaction included by getModelFromHomology

71. PI 4,5-P2 phospholipase C (1-18:0, 2-18:1), cytoplasm, EC 3.1.4.11
   H2O + 1-phosphatidyl-1D-myo-inositol 4,5-bisphosphate (1-18:0, 2-18:1) → H+ + 1D-myo-inositol 1,4,5-trisphosphate + diglyceride (1-18:0, 2-18:1)  (cytoplasm)
   Genes: KQC40376.1
   Note: Reaction included by getModelFromHomology

72. PI 4,5-P2 phospholipase C (1-18:1, 2-18:1), cytoplasm, EC 3.1.4.11
   H2O + 1-phosphatidyl-1D-myo-inositol 4,5-bisphosphate (1-18:1, 2-18:1) → H+ + 1D-myo-inositol 1,4,5-trisphosphate + diglyceride (1-18:1, 2-18:1)  (cytoplasm)
   Genes: KQC40376.1
   Note: Reaction included by getModelFromHomology

73. PI 3-P phosphatase (1-16:0, 2-16:1), ER membrane, EC 3.1.3.-
   H2O + 1-phosphatidyl-1D-myo-inositol 3-phosphate (1-16:0, 2-16:1) → phosphate + 1-phosphatidyl-1D-myo-inositol (1-16:0, 2-16:1)  (endoplasmic reticulum membrane)
   Genes: KQC42816.1
   Note: Reaction included by getModelFromHomology

74. PI 3-P phosphatase (1-16:1, 2-16:1), ER membrane, EC 3.1.3.-
   H2O + 1-phosphatidyl-1D-myo-inositol 3-phosphate (1-16:1, 2-16:1) → phosphate + 1-phosphatidyl-1D-myo-inositol (1-16:1, 2-16:1)  (endoplasmic reticulum membrane)
   Genes: KQC42816.1
   Note: Reaction included by getModelFromHomology

75. PI 3-P phosphatase (1-18:0, 2-16:1), ER membrane, EC 3.1.3.-
   H2O + 1-phosphatidyl-1D-myo-inositol 3-phosphate (1-18:0, 2-16:1) → phosphate + 1-phosphatidyl-1D-myo-inositol (1-18:0, 2-16:1)  (endoplasmic reticulum membrane)
   Genes: KQC42816.1
   Note: Reaction included by getModelFromHomology

76. PI 3-P phosphatase (1-18:1, 2-16:1), ER membrane, EC 3.1.3.-
   H2O + 1-phosphatidyl-1D-myo-inositol 3-phosphate (1-18:1, 2-16:1) → phosphate + 1-phosphatidyl-1D-myo-inositol (1-18:1, 2-16:1)  (endoplasmic reticulum membrane)
   Genes: KQC42816.1
   Note: Reaction included by getModelFromHomology

77. PI 3-P phosphatase (1-16:0, 2-18:1), ER membrane, EC 3.1.3.-
   H2O + 1-phosphatidyl-1D-myo-inositol 3-phosphate (1-16:0, 2-18:1) → phosphate + 1-phosphatidyl-1D-myo-inositol (1-16:0, 2-18:1)  (endoplasmic reticulum membrane)
   Genes: KQC42816.1
   Note: Reaction included by getModelFromHomology

78. PI 3-P phosphatase (1-16:1, 2-18:1), ER membrane, EC 3.1.3.-
   H2O + 1-phosphatidyl-1D-myo-inositol 3-phosphate (1-16:1, 2-18:1) → phosphate + 1-phosphatidyl-1D-myo-inositol (1-16:1, 2-18:1)  (endoplasmic reticulum membrane)
   Genes: KQC42816.1
   Note: Reaction included by getModelFromHomology

79. PI 3-P phosphatase (1-18:0, 2-18:1), ER membrane, EC 3.1.3.-
   H2O + 1-phosphatidyl-1D-myo-inositol 3-phosphate (1-18:0, 2-18:1) → phosphate + 1-phosphatidyl-1D-myo-inositol (1-18:0, 2-18:1)  (endoplasmic reticulum membrane)
   Genes: KQC42816.1
   Note: Reaction included by getModelFromHomology

80. PI 3-P phosphatase (1-18:1, 2-18:1), ER membrane, EC 3.1.3.-
   H2O + 1-phosphatidyl-1D-myo-inositol 3-phosphate (1-18:1, 2-18:1) → phosphate + 1-phosphatidyl-1D-myo-inositol (1-18:1, 2-18:1)  (endoplasmic reticulum membrane)
   Genes: KQC42816.1
   Note: Reaction included by getModelFromHomology

81. PI 3-P phosphatase (1-16:0, 2-16:1), Golgi membrane, EC 3.1.3.-
   H2O + 1-phosphatidyl-1D-myo-inositol 3-phosphate (1-16:0, 2-16:1) → phosphate + 1-phosphatidyl-1D-myo-inositol (1-16:0, 2-16:1)  (Golgi membrane)
   Genes: KQC42816.1
   Note: Reaction included by getModelFromHomology

82. phosphatidylinositol 4-kinase (1-16:0, 2-16:1), Golgi membrane, EC 2.7.1.67
   1-phosphatidyl-1D-myo-inositol (1-16:0, 2-16:1) + ATP → H+ + ADP + 1-phosphatidyl-1D-myo-inositol 4-phosphate (1-16:0, 2-16:1)  (Golgi membrane)
   Genes: (KQC44627.1 and KQC41583.1) or KQC42389.1
   Note: Reaction included by getModelFromHomology

83. PI 4-P phosphatase (1-16:0, 2-16:1), Golgi membrane, EC 3.1.3.-
   H2O + 1-phosphatidyl-1D-myo-inositol 4-phosphate (1-16:0, 2-16:1) → phosphate + 1-phosphatidyl-1D-myo-inositol (1-16:0, 2-16:1)  (Golgi membrane)
   Genes: KQC42816.1
   Note: Reaction included by getModelFromHomology

84. PI 3-P phosphatase (1-16:1, 2-16:1), Golgi membrane, EC 3.1.3.-
   H2O + 1-phosphatidyl-1D-myo-inositol 3-phosphate (1-16:1, 2-16:1) → phosphate + 1-phosphatidyl-1D-myo-inositol (1-16:1, 2-16:1)  (Golgi membrane)
   Genes: KQC42816.1
   Note: Reaction included by getModelFromHomology

85. phosphatidylinositol 4-kinase (1-16:1, 2-16:1), Golgi membrane, EC 2.7.1.67
   ATP + 1-phosphatidyl-1D-myo-inositol (1-16:1, 2-16:1) → H+ + ADP + 1-phosphatidyl-1D-myo-inositol 4-phosphate (1-16:1, 2-16:1)  (Golgi membrane)
   Genes: (KQC44627.1 and KQC41583.1) or KQC42389.1
   Note: Reaction included by getModelFromHomology

86. PI 4-P phosphatase (1-16:1, 2-16:1), Golgi membrane, EC 3.1.3.-
   H2O + 1-phosphatidyl-1D-myo-inositol 4-phosphate (1-16:1, 2-16:1) → phosphate + 1-phosphatidyl-1D-myo-inositol (1-16:1, 2-16:1)  (Golgi membrane)
   Genes: KQC42816.1
   Note: Reaction included by getModelFromHomology

87. PI 3-P phosphatase (1-18:0, 2-16:1), Golgi membrane, EC 3.1.3.-
   H2O + 1-phosphatidyl-1D-myo-inositol 3-phosphate (1-18:0, 2-16:1) → phosphate + 1-phosphatidyl-1D-myo-inositol (1-18:0, 2-16:1)  (Golgi membrane)
   Genes: KQC42816.1
   Note: Reaction included by getModelFromHomology

88. phosphatidylinositol 4-kinase (1-18:0, 2-16:1), Golgi membrane, EC 2.7.1.67
   ATP + 1-phosphatidyl-1D-myo-inositol (1-18:0, 2-16:1) → H+ + ADP + 1-phosphatidyl-1D-myo-inositol 4-phosphate (1-18:0, 2-16:1)  (Golgi membrane)
   Genes: (KQC44627.1 and KQC41583.1) or KQC42389.1
   Note: Reaction included by getModelFromHomology

89. PI 4-P phosphatase (1-18:0, 2-16:1), Golgi membrane, EC 3.1.3.-
   H2O + 1-phosphatidyl-1D-myo-inositol 4-phosphate (1-18:0, 2-16:1) → phosphate + 1-phosphatidyl-1D-myo-inositol (1-18:0, 2-16:1)  (Golgi membrane)
   Genes: KQC42816.1
   Note: Reaction included by getModelFromHomology

90. PI 3-P phosphatase (1-18:1, 2-16:1), Golgi membrane, EC 3.1.3.-
   H2O + 1-phosphatidyl-1D-myo-inositol 3-phosphate (1-18:1, 2-16:1) → phosphate + 1-phosphatidyl-1D-myo-inositol (1-18:1, 2-16:1)  (Golgi membrane)
   Genes: KQC42816.1
   Note: Reaction included by getModelFromHomology

91. phosphatidylinositol 4-kinase (1-18:1, 2-16:1), Golgi membrane, EC 2.7.1.67
   ATP + 1-phosphatidyl-1D-myo-inositol (1-18:1, 2-16:1) → H+ + ADP + 1-phosphatidyl-1D-myo-inositol 4-phosphate (1-18:1, 2-16:1)  (Golgi membrane)
   Genes: (KQC44627.1 and KQC41583.1) or KQC42389.1
   Note: Reaction included by getModelFromHomology

92. PI 4-P phosphatase (1-18:1, 2-16:1), Golgi membrane, EC 3.1.3.-
   H2O + 1-phosphatidyl-1D-myo-inositol 4-phosphate (1-18:1, 2-16:1) → phosphate + 1-phosphatidyl-1D-myo-inositol (1-18:1, 2-16:1)  (Golgi membrane)
   Genes: KQC42816.1
   Note: Reaction included by getModelFromHomology

93. PI 3-P phosphatase (1-16:0, 2-18:1), Golgi membrane, EC 3.1.3.-
   H2O + 1-phosphatidyl-1D-myo-inositol 3-phosphate (1-16:0, 2-18:1) → phosphate + 1-phosphatidyl-1D-myo-inositol (1-16:0, 2-18:1)  (Golgi membrane)
   Genes: KQC42816.1
   Note: Reaction included by getModelFromHomology

94. phosphatidylinositol 4-kinase (1-16:0, 2-18:1), Golgi membrane, EC 2.7.1.67
   ATP + 1-phosphatidyl-1D-myo-inositol (1-16:0, 2-18:1) → H+ + ADP + 1-phosphatidyl-1D-myo-inositol 4-phosphate (1-16:0, 2-18:1)  (Golgi membrane)
   Genes: (KQC44627.1 and KQC41583.1) or KQC42389.1
   Note: Reaction included by getModelFromHomology

95. PI 4-P phosphatase (1-16:0, 2-18:1), Golgi membrane, EC 3.1.3.-
   H2O + 1-phosphatidyl-1D-myo-inositol 4-phosphate (1-16:0, 2-18:1) → phosphate + 1-phosphatidyl-1D-myo-inositol (1-16:0, 2-18:1)  (Golgi membrane)
   Genes: KQC42816.1
   Note: Reaction included by getModelFromHomology

96. PI 3-P phosphatase (1-16:1, 2-18:1), Golgi membrane, EC 3.1.3.-
   H2O + 1-phosphatidyl-1D-myo-inositol 3-phosphate (1-16:1, 2-18:1) → phosphate + 1-phosphatidyl-1D-myo-inositol (1-16:1, 2-18:1)  (Golgi membrane)
   Genes: KQC42816.1
   Note: Reaction included by getModelFromHomology

97. phosphatidylinositol 4-kinase (1-16:1, 2-18:1), Golgi membrane, EC 2.7.1.67
   ATP + 1-phosphatidyl-1D-myo-inositol (1-16:1, 2-18:1) → H+ + ADP + 1-phosphatidyl-1D-myo-inositol 4-phosphate (1-16:1, 2-18:1)  (Golgi membrane)
   Genes: (KQC44627.1 and KQC41583.1) or KQC42389.1
   Note: Reaction included by getModelFromHomology

98. PI 4-P phosphatase (1-16:1, 2-18:1), Golgi membrane, EC 3.1.3.-
   H2O + 1-phosphatidyl-1D-myo-inositol 4-phosphate (1-16:1, 2-18:1) → phosphate + 1-phosphatidyl-1D-myo-inositol (1-16:1, 2-18:1)  (Golgi membrane)
   Genes: KQC42816.1
   Note: Reaction included by getModelFromHomology

99. PI 3-P phosphatase (1-18:0, 2-18:1), Golgi membrane, EC 3.1.3.-
   H2O + 1-phosphatidyl-1D-myo-inositol 3-phosphate (1-18:0, 2-18:1) → phosphate + 1-phosphatidyl-1D-myo-inositol (1-18:0, 2-18:1)  (Golgi membrane)
   Genes: KQC42816.1
   Note: Reaction included by getModelFromHomology

100. phosphatidylinositol 4-kinase (1-18:0, 2-18:1), Golgi membrane, EC 2.7.1.67
   ATP + 1-phosphatidyl-1D-myo-inositol (1-18:0, 2-18:1) → H+ + ADP + 1-phosphatidyl-1D-myo-inositol 4-phosphate (1-18:0, 2-18:1)  (Golgi membrane)
   Genes: (KQC44627.1 and KQC41583.1) or KQC42389.1
   Note: Reaction included by getModelFromHomology

101. PI 4-P phosphatase (1-18:0, 2-18:1), Golgi membrane, EC 3.1.3.-
   H2O + 1-phosphatidyl-1D-myo-inositol 4-phosphate (1-18:0, 2-18:1) → phosphate + 1-phosphatidyl-1D-myo-inositol (1-18:0, 2-18:1)  (Golgi membrane)
   Genes: KQC42816.1
   Note: Reaction included by getModelFromHomology

102. PI 3-P phosphatase (1-18:1, 2-18:1), Golgi membrane, EC 3.1.3.-
   H2O + 1-phosphatidyl-1D-myo-inositol 3-phosphate (1-18:1, 2-18:1) → phosphate + 1-phosphatidyl-1D-myo-inositol (1-18:1, 2-18:1)  (Golgi membrane)
   Genes: KQC42816.1
   Note: Reaction included by getModelFromHomology

103. phosphatidylinositol 4-kinase (1-18:1, 2-18:1), Golgi membrane, EC 2.7.1.67
   ATP + 1-phosphatidyl-1D-myo-inositol (1-18:1, 2-18:1) → H+ + ADP + 1-phosphatidyl-1D-myo-inositol 4-phosphate (1-18:1, 2-18:1)  (Golgi membrane)
   Genes: (KQC44627.1 and KQC41583.1) or KQC42389.1
   Note: Reaction included by getModelFromHomology

104. PI 4-P phosphatase (1-18:1, 2-18:1), Golgi membrane, EC 3.1.3.-
   H2O + 1-phosphatidyl-1D-myo-inositol 4-phosphate (1-18:1, 2-18:1) → phosphate + 1-phosphatidyl-1D-myo-inositol (1-18:1, 2-18:1)  (Golgi membrane)
   Genes: KQC42816.1
   Note: Reaction included by getModelFromHomology

Subsystem: Inositol phosphate metabolism